Cardiolipin Biosynthesis CL(i-14:0/20:0/20:0/21:0) (PW248016)

Organism: Homo sapiens
Category: Metabolic

Description:
Cardiolipin (CL) is an important component of the inner mitochondrial membrane where it constitutes about 20% of the total lipid composition. It is essential for the optimal function of numerous enzymes that are involved in mitochondrial energy metabolism (Wikipedia). Cardiolipin biosynthesis occurs mainly in the mitochondria, but there also exists an alternative synthesis route for CDP-diacylglycerol that takes place in the endoplasmic reticulum. This second route may supplement this pathway. All membrane-localized enzymes are coloured dark green in the image. First, dihydroxyacetone phosphate (or glycerone phosphate) from glycolysis is used by the cytosolic enzyme glycerol-3-phosphate dehydrogenase [NAD(+)] to synthesize sn-glycerol 3-phosphate. Second, the mitochondrial outer membrane enzyme glycerol-3-phosphate acyltransferase esterifies an acyl-group to the sn-1 position of sn-glycerol 3-phosphate to form 1-acyl-sn-glycerol 3-phosphate (lysophosphatidic acid or LPA). Third, the enzyme 1-acyl-sn-glycerol-3-phosphate acyltransferase converts LPA into phosphatidic acid (PA or 1,2-diacyl-sn-glycerol 3-phosphate) by esterifying an acyl-group to the sn-2 position of the glycerol backbone. PA is then transferred to the inner mitochondrial membrane to continue cardiolipin synthesis. Fourth, magnesium-dependent phosphatidate cytidylyltransferase catalyzes the conversion of PA into CDP-diacylglycerol. Fifth, CDP-diacylglycerol--glycerol-3-phosphate 3-phosphatidyltransferase synthesizes phosphatidylglycerophosphate (PGP). Sixth, phosphatidylglycerophosphatase and protein-tyrosine phosphatase dephosphorylates PGP to form phosphatidylglycerol (PG). Last, cardiolipin synthase catalyzes the synthesis of cardiolipin by transferring a phosphatidyl group from a second CDP-diacylglycerol to PG. It requires a divalent metal cation cofactor.

Reactions among these elements:
1. Dihydroxyacetone phosphate + NADH => Glycerol 3-phosphate + NAD; catalysed by Glycerol-3-phosphate dehydrogenase [NAD(+)], cytoplasmic (GPD1)
2. Isotetradecanoyl-CoA + Glycerol 3-phosphate => Coenzyme A + LysoPA(i-14:0/0:0); catalysed by Glycerol-3-phosphate acyltransferase (GPAM)

Proteins:
Glycerol-3-phosphate dehydrogenase [NAD(+)], cytoplasmic (GPD1, P21695); 1-Acyl-sn-glycerol-3-phosphate acyltransferase epsilon (AGPAT5, Q9NUQ2); Phosphatidate cytidylyltransferase 2 (CDS2, O95674); CDP-diacylglycerol--glycerol-3-phosphate 3-phosphatidyltransferase, mitochondrial (PGS1, Q32NB8); Phosphatidylglycerophosphatase and protein-tyrosine phosphatase 1 (PTPMT1, Q8WUK0); Cardiolipin synthase (CRLS1, Q9UJA2); Glycerol-3-phosphate acyltransferase

Genes in the diagram:
GPAM

Metabolites:
Coenzyme A; Cytidine monophosphate; Cytidine triphosphate; Dihydroxyacetone phosphate; Eicosanoyl-CoA; Glycerol 3-phosphate; Hydrogen Ion; Isotetradecanoyl-CoA; LysoPA(i-14:0/0:0); NAD; NADH; PG(16:0/16:0); Phosphate; Pyrophosphate; Water

References:
PMID 16678169, PMID 21173190, PMID 22409430, PMID 18238778, PMID 16460752